# Degradation of aromatic compounds - Clavispora lusitaniae ATCC 42720
KEGG pathway clu01220
Organism: Clavispora lusitaniae ATCC 42720 (Eukaryotes > Fungi > Ascomycetes > Pichiomycetes)
Projected from a reference pathway through KEGG orthologs, so not all of it need apply to this organism.
Class: Pathway map

Microorganisms are known to be capable of degrading diverse chemical substances including man-made chemicals in the environment that are mostly aromatic compounds. This diagram illustrates combination patterns of reaction modules for biodegradation of aromatic compounds, consisting of three main types of ring dihydroxylation modules, followed by meta- or ortho-cleavage modules, together with an optional preprocessing module for converting methyl group to carboxyl group on the aromatic ring.

## Reactions
* 6-Hydroxyhexanoic acid => Adipate semialdehyde. 6-Hydroxyhexanoic acid + NADP+ <=> Adipate semialdehyde + NADPH + H+ (R05231, EC 1.1.1.2). Catalysed by alcohol dehydrogenase (NADP+): CLUG_03198, CLUG_03199, CLUG_03797, CLUG_05090.
* 1-Hydroxymethylnaphthalene => 1-Naphthaldehyde. 1-Hydroxymethylnaphthalene + NAD+ <=> 1-Naphthaldehyde + NADH + H+ (R06917, EC 1.1.1.1). Catalysed by S-(hydroxymethyl)glutathione dehydrogenase / alcohol dehydrogenase: CLUG_05794; alcohol dehydrogenase, propanol-preferring: CLUG_00171, CLUG_00223, CLUG_01827, CLUG_05099.
* (2-Naphthyl)methanol => 2-Naphthaldehyde. (2-Naphthyl)methanol + NAD+ <=> 2-Naphthaldehyde + NADH + H+ (R06927, EC 1.1.1.1). Catalysed by S-(hydroxymethyl)glutathione dehydrogenase / alcohol dehydrogenase: CLUG_05794; alcohol dehydrogenase, propanol-preferring: CLUG_00171, CLUG_00223, CLUG_01827, CLUG_05099.
